Complex Alcohol Metabolism in Saccharomyces cerevisiae S288C
Subsystem of yeast_model (ImNotaGit/MTA), a genome-scale metabolic model of Saccharomyces cerevisiae S288C. It holds 27 reactions and 18 genes.

1. 3 Isopropylmalate 3 methyltransferase
   3-Carboxy-2-hydroxy-4-methylpentanoate + S-Adenosyl-L-methionine -> 3-isopropylmalate-methyl-ester + S-Adenosyl-L-homocysteine  (cytosol)
   Genes: TMT1

2. 3 Methyl 2 oxobutanoate decarboxylase, EC 4.1.1.72
   3-Methyl-2-oxobutanoate + H -> 2-methylpropanal + CO2  (cytosol)
   Genes: PDC5 or PDC1 or (PDC6 and PDC6)

3. Aldehyde dehydrogenase  isobutyl alcohol  NAD, EC 1.1.1.1
   2-methylpropanal + H + Nicotinamide-adenine-dinucleotide--reduced -> isobutyl-alcohol + Nicotinamide-adenine-dinucleotide  (cytosol)
   Genes: ADH4 or ADH5 or SFA1 or ADH1 or ADH2

4. Alcohol Acetyltransferase  isobutyl alcohol
   Acetyl-CoA + isobutyl-alcohol -> Coenzyme-A + isobutyl-acetate  (cytosol)
   Genes: ATF1 or ATF2

5. Isobutyl acetate hydrolyzing esterase, EC 3.1
   H2O + isobutyl-acetate -> Acetate + H + isobutyl-alcohol  (cytosol)
   Genes: IAH1

6. Aldehyde dehydrogenase  isobutyl alcohol  NADP, EC 1.1.1, 1.1.1.1, 1.1.1.21
   2-methylpropanal + H + Nicotinamide-adenine-dinucleotide-phosphate--reduced -> isobutyl-alcohol + Nicotinamide-adenine-dinucleotide-phosphate  (cytosol)
   Genes: CSG2 or ADH6

7. 3 Methyl 2 oxopentanoate decarboxylase, EC 4.1.1.72
   S-3-Methyl-2-oxopentanoate + H -> 2-methylbutyraldehyde + CO2  (cytosol)
   Genes: PDC1 or THI3 or PDC5 or PDC6 or ARO10

8. Aldehyde dehydrogenase  2 methylbutanol  NAD, EC 1.1.1.1, 1.1.1.2
   2-methylbutyraldehyde + H + Nicotinamide-adenine-dinucleotide--reduced -> 2-methyl-1-butanol + Nicotinamide-adenine-dinucleotide  (cytosol)
   Genes: ADH5 or ADH2 or SFA1 or ADH4 or ADH1

9. Alcohol Acetyltransferase  2 methylbutanol
   2-methyl-1-butanol + Acetyl-CoA -> 2-methylbutyl-acetate + Coenzyme-A  (cytosol)
   Genes: ATF1 or ATF2

10. Aldehyde dehydrogenase  2 methylbutanol  NADP, EC 1.1.1.2, 1.1.1.21
   2-methylbutyraldehyde + H + Nicotinamide-adenine-dinucleotide-phosphate--reduced -> 2-methyl-1-butanol + Nicotinamide-adenine-dinucleotide-phosphate  (cytosol)
   Genes: YPR1 or ADH6 or CSG2

11. 4 Methyl 2 oxopentanoate decarboxylase, EC 4.1.1.1
   4-Methyl-2-oxopentanoate + H -> 3-Methylbutanal + CO2  (cytosol)
   Genes: THI3 or ARO10

12. Aldehyde dehydrogenase  isoamyl alcohol  NAD, EC 1.1.1.1, 1.1.1.265
   3-Methylbutanal + H + Nicotinamide-adenine-dinucleotide--reduced -> Isoamyl-alcohol + Nicotinamide-adenine-dinucleotide  (cytosol)
   Genes: SFA1 or ADH4 or ADH2 or ADH1 or ADH5

13. Alcohol Acetyltransferase  isoamyl alcohol, EC 2.3.1.84
   Acetyl-CoA + Isoamyl-alcohol -> Coenzyme-A + isoamyl-acetate  (cytosol)
   Genes: ATF1 or ATF2

14. Isoamyl acetate hydrolyzing esterase, EC 3.1
   H2O + isoamyl-acetate -> Acetate + H + Isoamyl-alcohol  (cytosol)
   Genes: IAH1

15. Aldehyde dehydrogenase  isoamyl alcohol  NADP, EC 1.1.1.265
   3-Methylbutanal + H + Nicotinamide-adenine-dinucleotide-phosphate--reduced -> Isoamyl-alcohol + Nicotinamide-adenine-dinucleotide-phosphate  (cytosol)
   Genes: ADH6 or CSG2

16. Aldehyde dehydrogenase  2 methylbutanol  NAD   mitochondrial, EC 1.1.1.1, 1.1.1.2
   2-methylbutyraldehyde + H + Nicotinamide-adenine-dinucleotide--reduced -> 2-methyl-1-butanol + Nicotinamide-adenine-dinucleotide  (mitochondrion)
   Genes: ADH3

17. Aldehyde dehydrogenase  isobutyl alcohol  NAD   mitochondrial, EC 1.1.1.1
   2-methylpropanal + H + Nicotinamide-adenine-dinucleotide--reduced -> isobutyl-alcohol + Nicotinamide-adenine-dinucleotide  (mitochondrion)
   Genes: ADH3

18. Aldehyde dehydrogenase  isoamyl alcohol  NAD   mitochondrial, EC 1.1.1.1, 1.1.1.265
   3-Methylbutanal + H + Nicotinamide-adenine-dinucleotide--reduced -> Isoamyl-alcohol + Nicotinamide-adenine-dinucleotide  (mitochondrion)
   Genes: ADH3

19. Aldehyde dehydrogenase  2 phenylethanol  NAD   mitochondrial, EC 1.1.1.1, 1.1.1.90
   H + Nicotinamide-adenine-dinucleotide--reduced + Phenylacetaldehyde -> 2-phenylethanol + Nicotinamide-adenine-dinucleotide  (mitochondrion)
   Genes: ADH3

20. Aldehyde dehydrogenase  tryptophol  NAD, EC 1.1.1.190
   H + Indole-3-acetaldehyde + Nicotinamide-adenine-dinucleotide--reduced -> Indole-3-ethanol + Nicotinamide-adenine-dinucleotide  (cytosol)
   Genes: ADH4 or SFA1 or ADH2 or ADH5 or ADH1

21. Aldehyde dehydrogenase  tryptophol  NAD   mitochondrial, EC 1.1.1.190
   H + Indole-3-acetaldehyde + Nicotinamide-adenine-dinucleotide--reduced -> Indole-3-ethanol + Nicotinamide-adenine-dinucleotide  (mitochondrion)
   Genes: ADH3

22. Phenylpyruvate decarboxylase, EC 4.1.1.-, 4.1.1.43
   H + Phenylpyruvate -> CO2 + Phenylacetaldehyde  (cytosol)
   Genes: PDC1 or PDC5 or PDC6 or ARO10

23. Aldehyde dehydrogenase  2 phenylethanol  NAD, EC 1.1.1.1, 1.1.1.90
   H + Nicotinamide-adenine-dinucleotide--reduced + Phenylacetaldehyde -> 2-phenylethanol + Nicotinamide-adenine-dinucleotide  (cytosol)
   Genes: ADH4 or ADH2 or SFA1 or ADH1 or ADH5

24. Alcohol Acetyltransferase  Phenylethanol alcohol, EC 2.3.1.224
   2-phenylethanol + Acetyl-CoA -> Coenzyme-A + Phenethyl-acetate  (cytosol)
   Genes: ATF1 or ATF2

25. Aldehyde dehydrogenase  2 phenylethanol  NADP, EC 1.1.1, 1.1.1.21
   H + Nicotinamide-adenine-dinucleotide-phosphate--reduced + Phenylacetaldehyde -> 2-phenylethanol + Nicotinamide-adenine-dinucleotide-phosphate  (cytosol)
   Genes: ADH6 or CSG2

26. Ethyl acetate hydrolyzing esterase
   Acetic-ester + H2O -> Acetate + Ethanol + H  (cytosol)
   Genes: IAH1

27. Alcohol Acetyltransferase  ethanol
   Acetyl-CoA + Ethanol -> Acetic-ester + Coenzyme-A  (cytosol)
   Genes: ATF1 or ATF2